One subsystem of AGORA 1.03 Listeria monocytogenes SLCC 2378, a genome-scale metabolic model of Listeria monocytogenes SLCC 2378: 8 reactions and 7 genes.

1. 5aizc decarboxylase
   5-amino-1-(5-phospho-D-ribosyl)imidazole-4-carboxylate + H+ → 5-amino-1-(5-phospho-D-ribosyl)imidazole + CO2  (cytosol)
   Genes: 879088.6.peg.1798 or 879088.6.peg.1799

2. 5-Nucleotidase (IMP), EC 3.1.3.5, 3.1.3.99
   H2O + IMP → Inosine + phosphate  (cytosol)
   Genes: 879088.6.peg.149

3. Purine-Nucleoside Phosphorylase (Inosine), EC 2.4.2.1, 2.4.2.15
   Inosine + phosphate ⇌ Hypoxanthine + alpha-D-Ribose 1-phosphate  (cytosol)
   Genes: 879088.6.peg.1881 or 879088.6.peg.1979

4. Purine-Nucleoside Phosphorylase (Deoxyinosine), EC 2.4.2.1, 2.4.2.4
   Deoxyinosine + phosphate ⇌ 2-Deoxy-D-ribose 1-phosphate + Hypoxanthine  (cytosol)
   Genes: 879088.6.peg.1881 or 879088.6.peg.1979

5. Purine-Nucleoside Phosphorylase (Deoxyadenosine), EC 2.4.2.1
   2-deoxyadenosine + phosphate ⇌ 2-Deoxy-D-ribose 1-phosphate + Adenine  (cytosol)
   Genes: 879088.6.peg.1881 or 879088.6.peg.1979

6. Purine-Nucleoside Phosphorylase (Deoxyguanosine), EC 2.4.2.1, 2.4.2.4
   Deoxyguanosine + phosphate ⇌ 2-Deoxy-D-ribose 1-phosphate + Guanine  (cytosol)
   Genes: 879088.6.peg.1881 or 879088.6.peg.1979

7. Purine-Nucleoside Phosphorylase (Guanosine), EC 2.4.2.1, 2.4.2.15
   Guanosine + phosphate ⇌ Guanine + alpha-D-Ribose 1-phosphate  (cytosol)
   Genes: 879088.6.peg.1881 or 879088.6.peg.1979

8. xanthine phosphoribosyltransferase, EC 2.4.2.22, 2.4.2.8
   5-Phospho-alpha-D-ribose 1-diphosphate + Xanthine → Diphosphate + Xanthosine 5-phosphate  (cytosol)
   Genes: 879088.6.peg.234 or 879088.6.peg.1910

Subsystem: Purine catabolism